Path2Models BMID000000140369: Ubiquinone and other terpenoid-quinone biosynthesis
Organism: Photobacterium profundum SS9
29 reactions and 23 genes.
The model assigns no subsystems; reactions are grouped by the KEGG pathway of their KEGG reaction, so a group may be only a fragment of its pathway. Arrows are two-way because the pipeline did not curate directions.

1. 4-(2-carboxyphenyl)-4-oxobutanoyl-CoA dehydratase (cyclizing), EC 4.1.3.36
   H2O + 1,4-dihydroxy-2-naphthoyl-CoA(4-) <=> H(+) + 4-(2'-carboxyphenyl)-4-oxobutyryl-CoA  (intracellular)
   Genes: PBPRB1048 or PBPRB1049

2. O-Succinylbenzoate:CoA ligase (AMP-forming), EC 6.2.1.26
   diphosphate(3-) + AMP + 4-(2'-carboxyphenyl)-4-oxobutyryl-CoA <=> CoA + 2-succinatobenzoate + ATP  (intracellular)
   Genes: PBPRA2621

3. (1R,6R)-6-hydroxy-2-succinylcyclohexa-2,4-diene-1-carboxylate hydrolyase (2-succinylbenzoate-forming), EC 4.2.1.113
   2-succinatobenzoate + H2O <=> (1R,6R)-2-(3-carboxylatopropanoyl)-6-hydroxycyclohexa-2,4-diene-1-carboxylate  (intracellular)
   Genes: PBPRA2622

4. 2-succinyl-6-hydroxy-2,4-cyclohexadiene-1-carboxylate synthase, EC 4.2.99.20
   (1R,6R)-2-(3-carboxylatopropanoyl)-6-hydroxycyclohexa-2,4-diene-1-carboxylate + pyruvate <=> 2-succinyl-5-enolpyruvyl-6-hydroxy-3-cyclohexene-1-carboxylate  (intracellular)
   Genes: PBPRA2623

5. 2-succinyl-5-enolpyruvyl-6-hydroxy-3-cyclohexene-1-carboxylate synthase, EC 2.2.1.9
   H(+) + 2-oxoglutarate + isochorismate(2-) <=> CO(2) + 2-succinyl-5-enolpyruvyl-6-hydroxy-3-cyclohexene-1-carboxylate  (intracellular)
   Genes: PBPRA2624

6. 4-hydroxy-3-polyprenylbenzoate carboxy-lyase, EC 4.1.1.-
   H(+) + 4-Hydroxy-3-polyprenylbenzoate <=> CO(2) + 2-Polyprenylphenol  (intracellular)
   Genes: PBPRA0386 or PBPRA3538

7. 2-polyprenylphenol,NADPH:oxygen oxidoreductase (6-hydroxylating)
   H2O + NADP(+) + 2-Polyprenyl-6-hydroxyphenol <=> H(+) + dioxygen + 2-Polyprenylphenol + NADPH  (intracellular)
   Genes: PBPRA0118

8. R04987, EC 1.14.13.-
   3-(all-trans-octaprenyl)benzene-1,2-diol + H2O + NADP(+) <=> H(+) + 2-octaprenylphenol + dioxygen + NADPH  (intracellular)
   Genes: PBPRA0118

9. 3-octaprenyl-4-hydroxybenzoate carboxy-lyase, EC 4.1.1.-
   H(+) + 4-hydroxy-3-octaprenylbenzoate <=> CO(2) + 2-octaprenylphenol  (intracellular)
   Genes: PBPRA0386 or PBPRA3538

10. 4-Hydroxyphenylpyruvate:oxygen oxidoreductase (hydroxylating,decarboxylating), EC 1.13.11.27
   CO(2) + homogentisate <=> 3-(4-hydroxyphenyl)pyruvate + dioxygen  (intracellular)
   Genes: PBPRB1180

11. L-tyrosine:2-oxoglutarate aminotransferase, EC 2.6.1.1, 2.6.1.5, 2.6.1.57, 2.6.1.9
   2-oxoglutarate + L-tyrosine zwitterion <=> 3-(4-hydroxyphenyl)pyruvate + L-glutamate  (intracellular)
   Genes: PBPRB0692 or PBPRA1090 or PBPRB1129 or PBPRA2341

12. R08773, EC 1.14.13.-
   H2O + 2-Polyprenyl-6-methoxy-1,4-benzoquinone <=> dioxygen + 2-Polyprenyl-6-methoxyphenol  (intracellular)
   Genes: PBPRA3118

13. S-adenosyl-L-methionine:3-polyprenylcatechol 1-O-methyltransferase, EC 2.1.1.222
   H(+) + S-adenosyl-L-homocysteine + 2-Polyprenyl-6-methoxyphenol <=> S-adenosyl-L-methionine + 2-Polyprenyl-6-hydroxyphenol  (intracellular)
   Genes: PBPRA2457

14. S-adenosyl-L-methionine:3-(all-trans-octaprenyl)benzene-1,2-diol 2-O-methyltransferase, EC 2.1.1.222, 2.1.1.64
   H(+) + 2-methoxy-6-(all-trans-octaprenyl)phenol + S-adenosyl-L-homocysteine <=> S-adenosyl-L-methionine + 3-(all-trans-octaprenyl)benzene-1,2-diol  (intracellular)
   Genes: PBPRA2457

15. R08781, EC 2.1.1.114, 2.1.1.64
   S-adenosyl-L-homocysteine + Ubiquinone <=> S-adenosyl-L-methionine + 2-Polyprenyl-3-methyl-5-hydroxy-6-methoxy-1,4-benzoquinone  (intracellular)
   Genes: PBPRA2457

16. R08775, EC 1.14.13.-
   H2O + NADP(+) + 2-Polyprenyl-3-methyl-5-hydroxy-6-methoxy-1,4-benzoquinone <=> H(+) + dioxygen + NADPH + 2-Polyprenyl-3-methyl-6-methoxy-1,4-benzoquinone  (intracellular)
   Genes: PBPRA2876

17. R08774, EC 2.1.1.201
   S-adenosyl-L-homocysteine + 2-Polyprenyl-3-methyl-6-methoxy-1,4-benzoquinone <=> S-adenosyl-L-methionine + 2-Polyprenyl-6-methoxy-1,4-benzoquinone  (intracellular)
   Genes: PBPRA0116

18. R05614, EC 2.1.1.64
   H(+) + S-adenosyl-L-homocysteine + Ubiquinone-8 <=> S-adenosyl-L-methionine + 5-hydroxy-6-methoxy-3-methyl-2-octaprenyl-1,4-benzoquinone  (intracellular)
   Genes: PBPRA2457

19. 2-Octaprenyl-3-methyl-6-methoxy-1,4-benzoquinone ,NADPH2:oxygen oxidoreductase, EC 1.14.13.-
   H2O + NADP(+) + 5-hydroxy-6-methoxy-3-methyl-2-octaprenyl-1,4-benzoquinone <=> H(+) + dioxygen + NADPH + 2-Octaprenyl-3-methyl-6-methoxy-1,4-benzoquinone  (intracellular)
   Genes: PBPRA2876

20. methyltransferase, EC 2.1.1.163, 2.1.1.201
   H(+) + S-adenosyl-L-homocysteine + 2-Octaprenyl-3-methyl-6-methoxy-1,4-benzoquinone <=> S-adenosyl-L-methionine + 6-methoxy-2-octaprenyl-1,4-benzoquinone  (intracellular)
   Genes: PBPRA0116

21. R04989, EC 1.14.13.-
   2-methoxy-6-(all-trans-octaprenyl)phenol + dioxygen + NADPH <=> 6-methoxy-2-octaprenyl-1,4-benzoquinone + H2O + NADP(+)  (intracellular)
   Genes: PBPRA3118

22. R06859, EC 2.1.1.163
   H(+) + Phylloquinone + S-adenosyl-L-homocysteine <=> S-adenosyl-L-methionine + demethylphylloquinone  (intracellular)
   Genes: PBPRA0116

23. R06858, EC 2.5.1.-
   1,4-dihydroxy-2-naphthoate + Phytyl diphosphate <=> diphosphate(3-) + CO(2) + demethylphylloquinone  (intracellular)
   Genes: PBPRA0252

24. all-trans-polyprenyl diphosphate:1,4-dihydroxy-2-naphthoate polyprenyltransferase, EC 2.5.1.74
   1,4-dihydroxy-2-naphthoate + all-trans-Octaprenyl diphosphate <=> diphosphate(3-) + CO(2) + 2-Demethylmenaquinone  (intracellular)
   Genes: PBPRA0252

25. S-adenosyl-L-methione:demethylmenaquinone methyltransferase, EC 2.1.1.163
   H(+) + S-adenosyl-L-homocysteine + Menaquinone <=> S-adenosyl-L-methionine + 2-Demethylmenaquinone  (intracellular)
   Genes: PBPRA0116

26. Polyisopentenylpyrolinate:4-hydroxybenzoate nonaprenyltransferase, EC 2.5.1.-, 2.5.1.39
   H(+) + diphosphate(3-) + 4-Hydroxy-3-polyprenylbenzoate <=> 4-hydroxybenzoate + all-trans-Polyprenyl diphosphate  (intracellular)
   Genes: PBPRA0163

27. chorismate pyruvate-lyase (4-hydroxybenzoate-forming), EC 4.1.3.40
   4-hydroxybenzoate + pyruvate <=> chorismate(2-)  (intracellular)
   Genes: PBPRA0162

28. chorismate hydroxymutase, EC 5.4.4.2, 5.4.99.6
   chorismate(2-) <=> isochorismate(2-)  (intracellular)
   Genes: PBPRA2625 or PBPRB1824

29. all-trans-octaprenyl-diphosphate:4-hydroxybenzoate 3-octaprenyltransferase, EC 2.5.1.-, 2.5.1.39
   4-hydroxybenzoate + all-trans-Octaprenyl diphosphate <=> diphosphate(3-) + 4-hydroxy-3-octaprenylbenzoate  (intracellular)
   Genes: PBPRA0163

Genes: PBPRA2623, PBPRB1048, PBPRB1049, PBPRA2621, PBPRA2622, PBPRA2624, PBPRA2457, PBPRA0118, PBPRA0386, PBPRA3538, PBPRA0162, PBPRA2625, PBPRB1824, PBPRB1180, PBPRA0163, PBPRA0116, PBPRA0252, PBPRA3118, PBPRA2876, PBPRB0692, PBPRA1090, PBPRB1129, PBPRA2341